Ubiquinone and other terpenoid-quinone biosynthesis in Nostoc azollae (strain 0708)
Subsystem of Path2Models BMID000000140677, a genome-scale metabolic model of Nostoc azollae (strain 0708). It holds 26 reactions and 20 genes.
The model assigns no subsystems; reactions are grouped by the KEGG pathway of their KEGG reaction, so a group may be only a fragment of its pathway. Arrows are two-way because the pipeline did not curate directions.

- H2O + 1,4-dihydroxy-2-naphthoyl-CoA(4-) <-> H(+) + 4-(2'-carboxyphenyl)-4-oxobutyryl-CoA in the intracellular. 4-(2-carboxyphenyl)-4-oxobutanoyl-CoA dehydratase (cyclizing) (EC 4.1.3.36), encoded by Aazo_0919.
- diphosphate(3-) + AMP + 4-(2'-carboxyphenyl)-4-oxobutyryl-CoA <-> CoA + 2-succinatobenzoate + ATP in the intracellular. O-Succinylbenzoate:CoA ligase (AMP-forming) (EC 6.2.1.26), encoded by Aazo_1392.
- 2-succinatobenzoate + H2O <-> (1R,6R)-2-(3-carboxylatopropanoyl)-6-hydroxycyclohexa-2,4-diene-1-carboxylate in the intracellular. (1R,6R)-6-hydroxy-2-succinylcyclohexa-2,4-diene-1-carboxylate hydrolyase (2-succinylbenzoate-forming) (EC 4.2.1.113), encoded by Aazo_1393.
- (1R,6R)-2-(3-carboxylatopropanoyl)-6-hydroxycyclohexa-2,4-diene-1-carboxylate + pyruvate <-> 2-succinyl-5-enolpyruvyl-6-hydroxy-3-cyclohexene-1-carboxylate in the intracellular. 2-succinyl-6-hydroxy-2,4-cyclohexadiene-1-carboxylate synthase (EC 4.2.99.20), encoded by Aazo_3702.
- H(+) + 2-oxoglutarate + isochorismate(2-) <-> CO(2) + 2-succinyl-5-enolpyruvyl-6-hydroxy-3-cyclohexene-1-carboxylate in the intracellular. 2-succinyl-5-enolpyruvyl-6-hydroxy-3-cyclohexene-1-carboxylate synthase (EC 2.2.1.9), encoded by Aazo_0920.
- H(+) + 4-Hydroxy-3-polyprenylbenzoate <-> CO(2) + 2-Polyprenylphenol in the intracellular. 4-hydroxy-3-polyprenylbenzoate carboxy-lyase (EC 4.1.1.-), encoded by Aazo_1801 or Aazo_2042.
- H(+) + 4-hydroxy-3-octaprenylbenzoate <-> CO(2) + 2-octaprenylphenol in the intracellular. 3-octaprenyl-4-hydroxybenzoate carboxy-lyase (EC 4.1.1.-), encoded by Aazo_1801 or Aazo_2042.
- CO(2) + homogentisate <-> 3-(4-hydroxyphenyl)pyruvate + dioxygen in the intracellular. 4-Hydroxyphenylpyruvate:oxygen oxidoreductase (hydroxylating,decarboxylating) (EC 1.13.11.27), encoded by Aazo_1328.
- 2-oxoglutarate + L-tyrosine zwitterion <-> 3-(4-hydroxyphenyl)pyruvate + L-glutamate in the intracellular. L-tyrosine:2-oxoglutarate aminotransferase (EC 2.6.1.1, 2.6.1.5, 2.6.1.57, 2.6.1.9), encoded by Aazo_5177 or Aazo_2341.
- H2O + 2-Polyprenyl-6-methoxy-1,4-benzoquinone <-> dioxygen + 2-Polyprenyl-6-methoxyphenol in the intracellular. R08773 (EC 1.14.13.-), encoded by Aazo_1139.
- 2-methoxy-6-(all-trans-octaprenyl)phenol + dioxygen + NADPH <-> 6-methoxy-2-octaprenyl-1,4-benzoquinone + H2O + NADP(+) in the intracellular. R04989 (EC 1.14.13.-), encoded by Aazo_1139.
- H(+) + S-adenosyl-L-homocysteine + 2-Octaprenyl-3-methyl-6-methoxy-1,4-benzoquinone <-> S-adenosyl-L-methionine + 6-methoxy-2-octaprenyl-1,4-benzoquinone in the intracellular. methyltransferase (EC 2.1.1.163, 2.1.1.201), encoded by Aazo_2096 or Aazo_4318.
- H(+) + Phylloquinone + S-adenosyl-L-homocysteine <-> S-adenosyl-L-methionine + demethylphylloquinone in the intracellular. R06859 (EC 2.1.1.163), encoded by Aazo_2096 or Aazo_4318.
- 1,4-dihydroxy-2-naphthoate + Phytyl diphosphate <-> diphosphate(3-) + CO(2) + demethylphylloquinone in the intracellular. R06858 (EC 2.5.1.-), encoded by Aazo_1394.
- 1,4-dihydroxy-2-naphthoate + all-trans-Octaprenyl diphosphate <-> diphosphate(3-) + CO(2) + 2-Demethylmenaquinone in the intracellular. all-trans-polyprenyl diphosphate:1,4-dihydroxy-2-naphthoate polyprenyltransferase (EC 2.5.1.74), encoded by Aazo_1394.
- H(+) + S-adenosyl-L-homocysteine + Menaquinone <-> S-adenosyl-L-methionine + 2-Demethylmenaquinone in the intracellular. S-adenosyl-L-methione:demethylmenaquinone methyltransferase (EC 2.1.1.163), encoded by Aazo_2096 or Aazo_4318.
- H(+) + S-adenosyl-L-homocysteine + beta-tocopherol <-> S-adenosyl-L-methionine + delta-tocopherol in the intracellular. S-adenosyl-L-methionine:delta-tocopherol 5-O-methyltransferase (EC 2.1.1.95), encoded by Aazo_3463.
- delta-tocopherol <-> 2-methyl-6-phytyl-1,4-benzoquinol in the intracellular. R07503, encoded by Aazo_3505.
- H(+) + homogentisate + Phytyl diphosphate <-> H(+) + diphosphate(3-) + CO(2) + 2-methyl-6-phytyl-1,4-benzoquinol in the intracellular. phytyl-diphosphate:homogentisate phytyltransferase (decarboxylating) (EC 2.5.1.-), encoded by Aazo_3462.
- H(+) + diphosphate(3-) + 4-Hydroxy-3-polyprenylbenzoate <-> 4-hydroxybenzoate + all-trans-Polyprenyl diphosphate in the intracellular. Polyisopentenylpyrolinate:4-hydroxybenzoate nonaprenyltransferase (EC 2.5.1.-, 2.5.1.39), encoded by Aazo_4142.
- 4-hydroxybenzoate + all-trans-Octaprenyl diphosphate <-> diphosphate(3-) + 4-hydroxy-3-octaprenylbenzoate in the intracellular. all-trans-octaprenyl-diphosphate:4-hydroxybenzoate 3-octaprenyltransferase (EC 2.5.1.-, 2.5.1.39), encoded by Aazo_4142.
- H(+) + S-adenosyl-L-homocysteine + (+)-alpha-tocopherol <-> S-adenosyl-L-methionine + gamma-tocopherol in the intracellular. S-adenosyl-L-methionine:gamma-tocopherol 5-O-methyltransferase (EC 2.1.1.95), encoded by Aazo_3463.
- S-adenosyl-L-homocysteine + 2-Polyprenyl-3-methyl-6-methoxy-1,4-benzoquinone <-> S-adenosyl-L-methionine + 2-Polyprenyl-6-methoxy-1,4-benzoquinone in the intracellular. R08774 (EC 2.1.1.201), encoded by Aazo_2096 or Aazo_4318.
- gamma-tocopherol <-> 2,3-dimethyl-6-phytyl-1,4-benzoquinol in the intracellular. R07502, encoded by Aazo_3505.
- chorismate(2-) <-> isochorismate(2-) in the intracellular. chorismate hydroxymutase (EC 5.4.4.2, 5.4.99.6), encoded by Aazo_1395.
- H2O + 1,4-dihydroxy-2-naphthoyl-CoA(4-) <-> H(+) + CoA + 1,4-dihydroxy-2-naphthoate in the intracellular. 1,4-dihydroxy-2-naphthoyl-CoA hydrolase (EC 3.1.2.28), encoded by Aazo_1390.